Organism: Mus musculus
Category: Metabolite Pathway / Metabolic

Summary:
A triglyceride (TG, triacylglycerol, TAG, or triacylglyceride) is an ester derived from glycerol and three fatty acids. Triglycerides are the main constituents of body fat in humans and other animals, as well as vegetable fat. They are also present in the blood to enable the bidirectional transference of adipose fat and blood glucose from the liver, and are a major component of human skin oils. (Wikipedia) De novo biosynthesis of triglycerides is also known as the phosphatidic acid pathway, and it is mainly associated with the liver and adipose tissue. All membrane-localized enzymes are coloured dark green in the image. First, dihydroxyacetone phosphate (or glycerone phosphate) from glycolysis is used by the cytosolic enzyme glycerol-3-phosphate dehydrogenase [NAD(+)] to synthesize sn-glycerol 3-phosphate. Second, the mitochondrial outer membrane enzyme glycerol-3-phosphate acyltransferase esterifies an acyl-group to the sn-1 position of sn-glycerol 3-phosphate to form 1-acyl-sn-glycerol 3-phosphate (lysophosphatidic acid or LPA). The next three steps are localized to the endoplasmic reticulum membrane. The enzyme 1-acyl-sn-glycerol-3-phosphate acyltransferase converts LPA into phosphatidic acid (1,2-diacyl-sn-glycerol 3-phosphate) by esterifying an acyl-group to the sn-2 position of the glycerol backbone. Next, magnesium-dependent phosphatidate phosphatase catalyzes the conversion of phosphatidic acid into diacylglycerol. Last, the enzyme diacylglycerol O-acyltransferase synthesizes triacylglycerol from diacylglycerol and a fatty acyl-CoA.

Proteins:
Glycerol-3-phosphate dehydrogenase [NAD(+)], cytoplasmic (Gpd1, P13707); Glycerol-3-phosphate dehydrogenase [NAD(+)], cytoplasmic (Gpd1, Q5DTS5); Glycerol-3-phosphate acyltransferase; 1-acyl-sn-glycerol-3-phosphate acyltransferase

Genes in the diagram:
Gpam, Agpat1, Lpin1, Dgat1

Metabolites:
Anteisopentacosanoyl-CoA; Coenzyme A; DG(20:0/i-15:0/0:0); Dihydroxyacetone phosphate; Eicosanoyl-CoA; Glycerol 3-phosphate; Hydrogen Ion; Isopentadecanoyl-CoA; LysoPA(20:0/0:0); NAD; NADH; PA(20:0/i-15:0); Phosphate; TG(20:0/i-15:0/a-25:0); Water

Reactions among these elements:
1. Dihydroxyacetone phosphate + NADH => Glycerol 3-phosphate + NAD; catalysed by Glycerol-3-phosphate dehydrogenase [NAD(+)], cytoplasmic (Gpd1)
2. Eicosanoyl-CoA + Glycerol 3-phosphate => Coenzyme A + LysoPA(20:0/0:0); catalysed by Glycerol-3-phosphate acyltransferase (Gpam)
3. LysoPA(20:0/0:0) + Isopentadecanoyl-CoA => Coenzyme A + PA(20:0/i-15:0); catalysed by 1-Acyl-sn-glycerol-3-phosphate acyltransferase (Agpat2)
4. PA(20:0/i-15:0) + Water => DG(20:0/i-15:0/0:0) + Phosphate; catalysed by Phosphatidate phosphatase (Lpin1)
5. DG(20:0/i-15:0/0:0) + Anteisopentacosanoyl-CoA => TG(20:0/i-15:0/a-25:0) + Coenzyme A; catalysed by Diacylglycerol O-acyltransferase

References:
PMID 3027100, PMID 3755721, PMID 3015943, PMID 1721057, PMID 16682971, PMID 16141072, PMID 9299423, PMID 14656967, PMID 15367102, PMID 11792863, PMID 11138012, PMID 9789033

Pathway: De Novo Triacylglycerol Biosynthesis TG(20:0/i-15:0/a-25:0) (SMP0140728)